aliphatic glucosinolate biosynthesis, side chain elongation cycle in Phycisphaera mikurensis
Subsystem of Phycisphaera-mikurensis (paromita98/RECONSTRUCTION-OF-GENOME-SCALE-METABOLIC-MODEL), a genome-scale metabolic model of Phycisphaera mikurensis. It holds 3 reactions and 1 gene.

1. (2R,3S)-3-methylmalate:NAD+ oxidoreductase (rxn00735_c0), EC 1.1.1.85
   NAD + D-erythro-3-Methylmalate -> CO2 + NADH + 2-Oxobutyrate  (cytosol)
   Genes: NC_017080_1_3472747_3473721

2. 3-Isopropylmalate:NAD+ oxidoreductase (rxn03062_c0), EC 1.1.1.85
   NAD + 3-Isopropylmalate <-> H+ + NADH + 2-isopropyl-3-oxosuccinate  (cytosol)
   Genes: NC_017080_1_3472747_3473721

3. 3-isopropylmalate dehydrogenase (rxn11245_c0), EC 1.1.1.85
   NAD + 3-Isopropylmalate -> CO2 + NADH + 4MOP  (cytosol)
   Genes: NC_017080_1_3472747_3473721